Organism: Homo sapiens
Category: Metabolite Pathway / Metabolic

## Reactions and transport
1. NADH + Dihydroxyacetone phosphate + Hydrogen Ion => NAD + Glycerol 3-phosphate; catalysed by Glycerol-3-phosphate dehydrogenase [NAD(+)], cytoplasmic (GPD1)
2. Oleoyl-CoA + Glycerol 3-phosphate => Coenzyme A + LPA(18:1(9Z)/0:0); catalysed by Glycerol-3-phosphate acyltransferase 1, mitochondrial (GPAM)
3. LPA(18:1(9Z)/0:0) + cis-Vaccenoyl-CoA => Coenzyme A + PA(18:1(9Z)/18:1(11Z)); catalysed by 1-acyl-sn-glycerol-3-phosphate acyltransferase alpha (AGPAT1)
4. Water + PA(18:1(9Z)/18:1(11Z)) => DG(18:1(9Z)/18:1(11Z)/0:0) + Phosphate; catalysed by Phosphatidate phosphatase LPIN1 (LPIN1)
5. Nervonoyl-CoA + DG(18:1(9Z)/18:1(11Z)/0:0) => TG(18:1(9Z)/18:1(11Z)/24:1(15Z)) + Coenzyme A; catalysed by Diacylglycerol O-acyltransferase 1 (DGAT1)

## Linked pathways
Glycolysis via Dihydroxyacetone phosphate

## Proteins
Glycerol-3-phosphate acyltransferase 1, mitochondrial (GPAM, Q9HCL2); Glycerol-3-phosphate dehydrogenase [NAD(+)], cytoplasmic (GPD1, P21695); 1-acyl-sn-glycerol-3-phosphate acyltransferase alpha (AGPAT1, Q99943); Diacylglycerol O-acyltransferase 1 (DGAT1, O75907); Phosphatidate phosphatase LPIN1 (LPIN1, Q14693)

## Metabolites
Coenzyme A; DG(18:1(9Z)/18:1(11Z)/0:0); Dihydroxyacetone phosphate; Glycerol 3-phosphate; Hydrogen Ion; LPA(18:1(9Z)/0:0); NAD; NADH; Nervonoyl-CoA; Oleoyl-CoA; PA(18:1(9Z)/18:1(11Z)); Phosphate; TG(18:1(9Z)/18:1(11Z)/24:1(15Z)); Water; cis-Vaccenoyl-CoA

## Summary
A triglyceride (TG, triacylglycerol, TAG, or triacylglyceride) is an ester derived from glycerol and three fatty acids. Triglycerides are the main constituents of body fat in humans and other animals, as well as vegetable fat. They are also present in the blood to enable the bidirectional transference of adipose fat and blood glucose from the liver, and are a major component of human skin oils. (Wikipedia) De novo biosynthesis of triglycerides is also known as the phosphatidic acid pathway, and it is mainly associated with the liver and adipose tissue. All membrane-localized enzymes are coloured dark green in the image. First, dihydroxyacetone phosphate (or glycerone phosphate) from glycolysis is used by the cytosolic enzyme glycerol-3-phosphate dehydrogenase [NAD(+)] to synthesize sn-glycerol 3-phosphate. Second, the mitochondrial outer membrane enzyme glycerol-3-phosphate acyltransferase esterifies an acyl-group to the sn-1 position of sn-glycerol 3-phosphate to form 1-acyl-sn-glycerol 3-phosphate (lysophosphatidic acid or LPA). The next three steps are localized to the endoplasmic reticulum membrane. The enzyme 1-acyl-sn-glycerol-3-phosphate acyltransferase converts LPA into phosphatidic acid (1,2-diacyl-sn-glycerol 3-phosphate) by esterifying an acyl-group to the sn-2 position of the glycerol backbone. Next, magnesium-dependent phosphatidate phosphatase catalyzes the conversion of phosphatidic acid into diacylglycerol. Last, the enzyme diacylglycerol O-acyltransferase synthesizes triacylglycerol from diacylglycerol and a fatty acyl-CoA.

## References
PMID 18238778, PMID 21873652, PMID 16214399, PMID 8944226, PMID 24549054, PMID 7772607, PMID 14702039, PMID 17974005

Pathway: De Novo Triacylglycerol Biosynthesis TG(18:1(9Z)/18:1(11Z)/24:1(15Z)) (SMP0022283, PW023158)